One subsystem of 1952006.0 (lanl/friendlyNets), a genome-scale metabolic model of Lachnospiraceae bacterium UBA2886: 5 reactions and 4 genes.
The model file names no subsystems; reactions are grouped by the subsystem or pathway that their identifiers have in BiGG, VMH, KEGG or MetaCyc, so a group may be only a fragment of its pathway.

1. sn-Glycero-3-phosphocholine glycerophosphohydrolase, EC 3.1.4.2, 3.1.4.46
   Glycerophosphocholine + H2O -> Choline + H+ + Glycerol-3-phosphate  (cytosol)
   Genes: MCX4267082.1 or MCX4268260.1 or MCX4269676.1

2. sn-Glycerol-3-phosphate:NADP+ 2-oxidoreductase, EC 1.1.1.94
   NADP + Glycerol-3-phosphate <-> Glycerone-phosphate + NADPH + H+  (cytosol)
   Genes: MCX4268431.1

3. sn-Glycerol-3-phosphate:NAD+ 2-oxidoreductase, EC 1.1.1.8, 1.1.1.94
   NAD + Glycerol-3-phosphate <-> NADH + H+ + Glycerone-phosphate  (cytosol)
   Genes: MCX4268431.1

4. CDPglycerol phosphoglycerohydrolase, EC 3.6.1.16
   CMP + 2 H+ + Glycerol-3-phosphate -> H2O + CDPglycerol  (cytosol)

5. sn-Glycero-3-phosphoethanolamine glycerophosphohydrolase, EC 3.1.4.2, 3.1.4.46
   H2O + Glycerophosphoethanolamine -> Aminoethanol + H+ + Glycerol-3-phosphate  (cytosol)
   Genes: MCX4267082.1 or MCX4268260.1 or MCX4269676.1

Subsystem: Glycerophospholipid metabolism